One subsystem of finalModels (diCenzo-GC/S_meliloti_pSymA_swapping), a genome-scale metabolic model of an organism or community that the file does not name: 38 reactions and 43 genes.
The model file names no subsystems; reactions are grouped by the subsystem or pathway that their identifiers have in BiGG, VMH, KEGG or MetaCyc, so a group may be only a fragment of its pathway.

1. Palmitate:CoA ligase (AMP-forming), EC 6.2.1.3
   CoA + H+ + ATP + Palmitate => PPi + AMP + Palmitoyl-CoA  (cytosol)
   Genes: (smc00592 or smc02162 or smc00965 or smc00261) or ((smc00592 or smc02162 or smc00965 or smc00261))

2. (3R)-3-Hydroxybutanoyl-[acyl-carrier-protein] hydro-lyase, EC 4.2.1.58
   (R)-3-Hydroxybutanoyl-[acyl-carrier protein] <=> H2O + But-2-enoyl-[acyl-carrier protein]  (cytosol)
   Genes: (smc02092 or smc00328) or (smc02092 or smc00328)

3. Butyryl-[acyl-carrier protein]:malonyl-CoA, EC 1.3.1.9, 2.3.1.86
   NADH + H+ + But-2-enoyl-[acyl-carrier protein] => NAD + Butyryl-ACP  (cytosol)
   Genes: (smc00005 or smc00326) or ((smc00005 or smc00326) or (Annotated_BL225C.CDS.11282))

4. butyryl-[acyl-carrier protein]:malonyl-[acyl-carrier-protein], EC 2.3.1.179, 2.3.1.180, 2.3.1.41
   H+ + Butyryl-ACP + Malonyl-acyl-carrierprotein- => CO2 + 3-Oxohexanoyl-[acp] + ACP  (cytosol)
   Genes: ((smc01785 and (smc00574 or smc04273 or smc04275)) or smc00327) or (((smc01785 and (smc00574 or smc04273 or smc04275)) or smc00327))

5. (3R)-3-Hydroxyhexanoyl-[acyl-carrier-protein]:NADP+ oxidoreductase, EC 1.1.1.100, 2.3.1.85, 2.3.1.86
   NADP + D-3-Hydroxyhexanoyl-[acp] <=> NADPH + H+ + 3-Oxohexanoyl-[acp]  (cytosol)
   Genes: (smc02522 or smc00778 or smc00264 or Annotated_BL225C.CDS.12239 or Annotated_BL225C.CDS.11895 or Annotated_BL225C.CDS.11781 or smc02037 or smc00372 or smc01157 or smc00136 or smc01571 or smc00572 or smc04391 or smc02041 or Annotated_BL225C.CDS.13631 or Annotated_BL225C.CDS.11763 or Annotated_BL225C.CDS.13170 or smc01991 or Annotated_BL225C.CDS.11895 or smc00268 or smc00880) or ((smc02522 or smc00778 or smc00264 or (smb20871) or smc02037 or smc00372 or smc01157 or smc00136 or smc01571 or smc00572 or smc04391 or smc02041 or (smb21474) or (smb20210) or smc01991 or smc00268 or smc00880) or (Annotated_BL225C.CDS.10952 or Annotated_BL225C.CDS.11645 or Annotated_BL225C.CDS.3958))

6. dodecanoyl-[acyl-carrier-protein]:malonyl-[acyl-carrier-protein], EC 2.3.1.179, 2.3.1.180, 2.3.1.41
   H+ + Dodecanoyl-ACP + Malonyl-acyl-carrierprotein- <=> CO2 + 3-oxotetradecanoyl-acp + ACP  (cytosol)
   Genes: ((smc01785 and (smc00574 or smc04273 or smc04275)) or smc00327) or (((smc01785 and (smc00574 or smc04273 or smc04275)) or smc00327))

7. (3R)-3-Hydroxytetradecanoyl-[acyl-carrier-protein]:NADP+, EC 1.1.1.100, 2.3.1.85, 2.3.1.86
   NADP + HMA <=> NADPH + H+ + 3-oxotetradecanoyl-acp  (cytosol)
   Genes: (smc02522 or smc00778 or smc00264 or Annotated_BL225C.CDS.12239 or Annotated_BL225C.CDS.11895 or Annotated_BL225C.CDS.11781 or smc02037 or smc00372 or smc01157 or smc00136 or smc01571 or smc00572 or smc04391 or smc02041 or Annotated_BL225C.CDS.13631 or Annotated_BL225C.CDS.11763 or Annotated_BL225C.CDS.13170 or smc01991 or Annotated_BL225C.CDS.11895 or smc00268 or smc00880) or ((smc02522 or smc00778 or smc00264 or (smb20871) or smc02037 or smc00372 or smc01157 or smc00136 or smc01571 or smc00572 or smc04391 or smc02041 or (smb21474) or (smb20210) or smc01991 or smc00268 or smc00880) or (Annotated_BL225C.CDS.10952 or Annotated_BL225C.CDS.11645 or Annotated_BL225C.CDS.3958))

8. Acyl-[acyl-carrier-protein]:malonyl-[acyl-carrier-protein], EC 2.3.1.179, 2.3.1.180, 2.3.1.41
   H+ + Malonyl-acyl-carrierprotein- + Acetyl-ACP <=> CO2 + Acetoacetyl-ACP + ACP  (cytosol)
   Genes: ((smc01785 and (smc00574 or smc04273 or smc04275)) or smc00327) or (((smc01785 and (smc00574 or smc04273 or smc04275)) or smc00327))

9. (3R)-3-Hydroxybutanoyl-[acyl-carrier protein]:NADP+ oxidoreductase, EC 1.1.1.100, 2.3.1.85, 2.3.1.86
   NADP + (R)-3-Hydroxybutanoyl-[acyl-carrier protein] <=> NADPH + H+ + Acetoacetyl-ACP  (cytosol)
   Genes: (smc02522 or smc00778 or smc00264 or Annotated_BL225C.CDS.12239 or Annotated_BL225C.CDS.11895 or Annotated_BL225C.CDS.11781 or smc02037 or smc00372 or smc01157 or smc00136 or smc01571 or smc00572 or smc04391 or smc02041 or Annotated_BL225C.CDS.13631 or Annotated_BL225C.CDS.11763 or Annotated_BL225C.CDS.13170 or smc01991 or Annotated_BL225C.CDS.11895 or smc00268 or smc00880) or ((smc02522 or smc00778 or smc00264 or (smb20871) or smc02037 or smc00372 or smc01157 or smc00136 or smc01571 or smc00572 or smc04391 or smc02041 or (smb21474) or (smb20210) or smc01991 or smc00268 or smc00880) or (Annotated_BL225C.CDS.10952 or Annotated_BL225C.CDS.11645 or Annotated_BL225C.CDS.3958))

10. acetyl-CoA:[acyl-carrier-protein] S-acetyltransferase, EC 2.3.1.179, 2.3.1.180, 2.3.1.38
   Acetyl-CoA + ACP <=> CoA + Acetyl-ACP  (cytosol)
   Genes: ((smc01785 and (smc00574 or smc04273 or smc04275)) or smc00327) or (((smc01785 and (smc00574 or smc04273 or smc04275)) or smc00327))

11. malonyl-ACP:[acyl-carrier-protein] transferase, EC 2.3.1.39, 2.3.1.85, 2.3.1.86
   Malonyl-CoA + ACP <=> CoA + Malonyl-acyl-carrierprotein-  (cytosol)
   Genes: smc00571 or (smc00571)

12. Octanoyl-[acyl-carrier protein]:malonyl-[acyl-carrier-protein], EC 2.3.1.179, 2.3.1.180, 2.3.1.41
   H+ + Octanoyl-ACP + Malonyl-acyl-carrierprotein- => CO2 + 3-oxodecanoyl-acp + ACP  (cytosol)
   Genes: ((smc01785 and (smc00574 or smc04273 or smc04275)) or smc00327) or (((smc01785 and (smc00574 or smc04273 or smc04275)) or smc00327))

13. (3R)-3-Hydroxydecanoyl-[acyl-carrier-protein]:NADP+ oxidoreductase, EC 1.1.1.100, 2.3.1.85, 2.3.1.86
   NADP + (R)-3-Hydroxydecanoyl-[acyl-carrier protein] <=> NADPH + H+ + 3-oxodecanoyl-acp  (cytosol)
   Genes: (smc02522 or smc00778 or smc00264 or Annotated_BL225C.CDS.12239 or Annotated_BL225C.CDS.11895 or Annotated_BL225C.CDS.11781 or smc02037 or smc00372 or smc01157 or smc00136 or smc01571 or smc00572 or smc04391 or smc02041 or Annotated_BL225C.CDS.13631 or Annotated_BL225C.CDS.11763 or Annotated_BL225C.CDS.13170 or smc01991 or Annotated_BL225C.CDS.11895 or smc00268 or smc00880) or ((smc02522 or smc00778 or smc00264 or (smb20871) or smc02037 or smc00372 or smc01157 or smc00136 or smc01571 or smc00572 or smc04391 or smc02041 or (smb21474) or (smb20210) or smc01991 or smc00268 or smc00880) or (Annotated_BL225C.CDS.10952 or Annotated_BL225C.CDS.11645 or Annotated_BL225C.CDS.3958))

14. Tetradecanoyl-[acyl-carrier protein]:malonyl-[acyl-carrier-protein], EC 2.3.1.179, 2.3.1.180, 2.3.1.41
   H+ + Myristoyl-ACP + Malonyl-acyl-carrierprotein- => CO2 + 3-oxohexadecanoyl-acp + ACP  (cytosol)
   Genes: ((smc01785 and (smc00574 or smc04273 or smc04275)) or smc00327) or (((smc01785 and (smc00574 or smc04273 or smc04275)) or smc00327))

15. (3R)-3-Hydroxypalmitoyl-[acyl-carrier-protein]:NADP+ oxidoreductase, EC 1.1.1.100, 2.3.1.85, 2.3.1.86
   NADP + R-3-hydroxypalmitoyl-acyl-carrierprotein- <=> NADPH + H+ + 3-oxohexadecanoyl-acp  (cytosol)
   Genes: (smc02522 or smc00778 or smc00264 or Annotated_BL225C.CDS.12239 or Annotated_BL225C.CDS.11895 or Annotated_BL225C.CDS.11781 or smc02037 or smc00372 or smc01157 or smc00136 or smc01571 or smc00572 or smc04391 or smc02041 or Annotated_BL225C.CDS.13631 or Annotated_BL225C.CDS.11763 or Annotated_BL225C.CDS.13170 or smc01991 or Annotated_BL225C.CDS.11895 or smc00268 or smc00880) or ((smc02522 or smc00778 or smc00264 or (smb20871) or smc02037 or smc00372 or smc01157 or smc00136 or smc01571 or smc00572 or smc04391 or smc02041 or (smb21474) or (smb20210) or smc01991 or smc00268 or smc00880) or (Annotated_BL225C.CDS.10952 or Annotated_BL225C.CDS.11645 or Annotated_BL225C.CDS.3958))

16. Decanoyl-[acyl-carrier protein]:malonyl-[acyl-carrier-protein], EC 2.3.1.179, 2.3.1.180, 2.3.1.41
   H+ + Decanoyl-ACP + Malonyl-acyl-carrierprotein- => CO2 + 3-oxododecanoyl-acp + ACP  (cytosol)
   Genes: ((smc01785 and (smc00574 or smc04273 or smc04275)) or smc00327) or (((smc01785 and (smc00574 or smc04273 or smc04275)) or smc00327))

17. (3R)-3-Hydroxydodecanoyl-[acyl-carrier-protein]:NADP+ oxidoreductase, EC 1.1.1.100, 2.3.1.85, 2.3.1.86
   NADP + D-3-Hydroxydodecanoyl-[acp] <=> NADPH + H+ + 3-oxododecanoyl-acp  (cytosol)
   Genes: (smc02522 or smc00778 or smc00264 or Annotated_BL225C.CDS.12239 or Annotated_BL225C.CDS.11895 or Annotated_BL225C.CDS.11781 or smc02037 or smc00372 or smc01157 or smc00136 or smc01571 or smc00572 or smc04391 or smc02041 or Annotated_BL225C.CDS.13631 or Annotated_BL225C.CDS.11763 or Annotated_BL225C.CDS.13170 or smc01991 or Annotated_BL225C.CDS.11895 or smc00268 or smc00880) or ((smc02522 or smc00778 or smc00264 or (smb20871) or smc02037 or smc00372 or smc01157 or smc00136 or smc01571 or smc00572 or smc04391 or smc02041 or (smb21474) or (smb20210) or smc01991 or smc00268 or smc00880) or (Annotated_BL225C.CDS.10952 or Annotated_BL225C.CDS.11645 or Annotated_BL225C.CDS.3958))

18. hexanoyl-[acyl-carrier protein]:malonyl-[acyl-carrier-protein], EC 2.3.1.179, 2.3.1.180, 2.3.1.41
   H+ + Hexanoyl-ACP + Malonyl-acyl-carrierprotein- => CO2 + 3-oxooctanoyl-acp + ACP  (cytosol)
   Genes: ((smc01785 and (smc00574 or smc04273 or smc04275)) or smc00327) or (((smc01785 and (smc00574 or smc04273 or smc04275)) or smc00327))

19. (3R)-3-Hydroxyoctanoyl-[acyl-carrier-protein]:NADP+ oxidoreductase, EC 1.1.1.100, 2.3.1.85, 2.3.1.86
   NADP + (R)-3-Hydroxyoctanoyl-[acyl-carrier protein] <=> NADPH + H+ + 3-oxooctanoyl-acp  (cytosol)
   Genes: (smc02522 or smc00778 or smc00264 or Annotated_BL225C.CDS.12239 or Annotated_BL225C.CDS.11895 or Annotated_BL225C.CDS.11781 or smc02037 or smc00372 or smc01157 or smc00136 or smc01571 or smc00572 or smc04391 or smc02041 or Annotated_BL225C.CDS.13631 or Annotated_BL225C.CDS.11763 or Annotated_BL225C.CDS.13170 or smc01991 or Annotated_BL225C.CDS.11895 or smc00268 or smc00880) or ((smc02522 or smc00778 or smc00264 or (smb20871) or smc02037 or smc00372 or smc01157 or smc00136 or smc01571 or smc00572 or smc04391 or smc02041 or (smb21474) or (smb20210) or smc01991 or smc00268 or smc00880) or (Annotated_BL225C.CDS.10952 or Annotated_BL225C.CDS.11645 or Annotated_BL225C.CDS.3958))

20. Butyryl-[acyl-carrier protein]:malonyl-CoA, EC 1.3.1.10
   NADPH + H+ + But-2-enoyl-[acyl-carrier protein] => NADP + Butyryl-ACP  (cytosol)
   Genes: Annotated_BL225C.CDS.12904 or ((smb20493))

21. (3R)-3-Hydroxybutanoyl-[acyl-carrier-protein] hydro-lyase, EC 2.3.1.85, 2.3.1.86, 4.2.1.58
   D-3-Hydroxyhexanoyl-[acp] <=> H2O + (2E)-Hexenoyl-[acp]  (cytosol)
   Genes: (smc02092 or smc00328) or (smc02092 or smc00328)

22. Hexanoyl-[acyl-carrier protein]:malonyl-CoA, EC 1.3.1.9, 2.3.1.86
   NADH + H+ + (2E)-Hexenoyl-[acp] => NAD + Hexanoyl-ACP  (cytosol)
   Genes: (smc00005 or smc00326) or ((smc00005 or smc00326) or (Annotated_BL225C.CDS.11282))

23. Hexanoyl-[acyl-carrier protein]:oxoacyl- and enoyl-reducing and, EC 1.3.1.10, 1.3.1.39, 2.3.1.85
   NADPH + H+ + (2E)-Hexenoyl-[acp] => NADP + Hexanoyl-ACP  (cytosol)
   Genes: Annotated_BL225C.CDS.12904 or ((smb20493))

24. (3R)-3-Hydroxybutanoyl-[acyl-carrier-protein] hydro-lyase, EC 2.3.1.85, 2.3.1.86, 4.2.1.58
   D-3-Hydroxydodecanoyl-[acp] <=> H2O + (2E)-Dodecenoyl-[acp]  (cytosol)
   Genes: (smc02092 or smc00328) or (smc02092 or smc00328)

25. Dodecanoyl-[acyl-carrier protein]:malonyl-CoA, EC 1.3.1.9, 2.3.1.86
   NADH + H+ + (2E)-Dodecenoyl-[acp] => NAD + Dodecanoyl-ACP  (cytosol)
   Genes: (smc00005 or smc00326) or ((smc00005 or smc00326) or (Annotated_BL225C.CDS.11282))

26. Dodecanoyl-[acyl-carrier protein]: malonyl-CoA, EC 1.3.1.10, 1.3.1.39, 2.3.1.85
   NADPH + H+ + (2E)-Dodecenoyl-[acp] => NADP + Dodecanoyl-ACP  (cytosol)
   Genes: Annotated_BL225C.CDS.12904 or ((smb20493))

27. (3R)-3-Hydroxypalmitoyl-[acyl-carrier-protein] hydro-lyase, EC 2.3.1.85, 2.3.1.86, 4.2.1.61
   R-3-hydroxypalmitoyl-acyl-carrierprotein- <=> H2O + (2E)-Hexadecenoyl-[acp]  (cytosol)
   Genes: (smc00328 or smc02092) or (smc00328 or smc02092)

28. Hexadecanoyl-[acyl-carrier protein]:malonyl-CoA, EC 1.3.1.9, 2.3.1.86
   NADH + H+ + (2E)-Hexadecenoyl-[acp] => NAD + hexadecanoyl-acp  (cytosol)
   Genes: (smc00005 or smc00326) or ((smc00005 or smc00326) or (Annotated_BL225C.CDS.11282))

29. Hexadecanoyl-[acyl-carrier protein:malonyl-CoA, EC 1.3.1.10, 2.3.1.85
   NADPH + H+ + (2E)-Hexadecenoyl-[acp] => NADP + hexadecanoyl-acp  (cytosol)
   Genes: Annotated_BL225C.CDS.12904 or ((smb20493))

30. (3R)-3-Hydroxybutanoyl-[acyl-carrier-protein] hydro-lyase, EC 2.3.1.85, 2.3.1.86, 4.2.1.58
   (R)-3-Hydroxydecanoyl-[acyl-carrier protein] <=> H2O + (2E)-Decenoyl-[acp]  (cytosol)
   Genes: (smc00328 or smc02092) or (smc00328 or smc02092)

31. Decanoyl-[acyl-carrier protein]:malonyl-CoA, EC 1.3.1.9, 2.3.1.86
   NADH + H+ + (2E)-Decenoyl-[acp] => NAD + Decanoyl-ACP  (cytosol)
   Genes: (smc00005 or smc00326) or ((smc00005 or smc00326) or (Annotated_BL225C.CDS.11282))

32. Decanoyl-[acyl-carrier protein]:malonyl-CoA, EC 1.3.1.10, 2.3.1.85
   NADPH + H+ + (2E)-Decenoyl-[acp] => NADP + Decanoyl-ACP  (cytosol)
   Genes: Annotated_BL225C.CDS.12904 or ((smb20493))

33. (3R)-3-Hydroxybutanoyl-[acyl-carrier-protein] hydro-lyase, EC 2.3.1.85, 2.3.1.86, 4.2.1.58
   (R)-3-Hydroxyoctanoyl-[acyl-carrier protein] <=> H2O + (2E)-Octenoyl-[acp]  (cytosol)
   Genes: (smc00328 or smc02092) or (smc00328 or smc02092)

34. Octanoyl-[acyl-carrier protein]:malonyl-CoA, EC 1.3.1.9, 2.3.1.86
   NADH + H+ + (2E)-Octenoyl-[acp] => NAD + Octanoyl-ACP  (cytosol)
   Genes: (smc00005 or smc00326) or ((smc00005 or smc00326) or (Annotated_BL225C.CDS.11282))

35. Octanoyl-[acyl-carrier protein]:malonyl-CoA, EC 1.3.1.10, 1.3.1.39, 2.3.1.85
   NADPH + H+ + (2E)-Octenoyl-[acp] => NADP + Octanoyl-ACP  (cytosol)
   Genes: Annotated_BL225C.CDS.12904 or ((smb20493))

36. (3R)-3-Hydroxypalmitoyl-[acyl-carrier-protein] hydro-lyase, EC 2.3.1.85, 2.3.1.86, 4.2.1.59
   HMA <=> H2O + (2E)-Tetradecenoyl-[acp]  (cytosol)
   Genes: (smc02092 or smc00328) or (smc02092 or smc00328)

37. Tetradecanoyl-[acyl-carrier protein]:malonyl-CoA, EC 1.3.1.9, 2.3.1.86
   NADH + H+ + (2E)-Tetradecenoyl-[acp] => NAD + Myristoyl-ACP  (cytosol)
   Genes: (smc00005 or smc00326) or ((smc00005 or smc00326) or (Annotated_BL225C.CDS.11282))

38. Tetradecanoyl-[acyl-carrier protein]:malonyl-CoA, EC 1.3.1.10, 2.3.1.85
   NADP + Myristoyl-ACP <=> NADPH + H+ + (2E)-Tetradecenoyl-[acp]  (cytosol)
   Genes: Annotated_BL225C.CDS.12904 or ((smb20493))

Subsystem: Fatty acid biosynthesis